Cardiolipin Biosynthesis CL(8:0/14:0/15:0/i-22:0) (SMP0230183)

Organism: Homo sapiens
Category: Metabolite Pathway / Metabolic

Description:
Cardiolipin (CL) is an important component of the inner mitochondrial membrane where it constitutes about 20% of the total lipid composition. It is essential for the optimal function of numerous enzymes that are involved in mitochondrial energy metabolism (Wikipedia). Cardiolipin biosynthesis occurs mainly in the mitochondria, but there also exists an alternative synthesis route for CDP-diacylglycerol that takes place in the endoplasmic reticulum. This second route may supplement this pathway. All membrane-localized enzymes are coloured dark green in the image. First, dihydroxyacetone phosphate (or glycerone phosphate) from glycolysis is used by the cytosolic enzyme glycerol-3-phosphate dehydrogenase [NAD(+)] to synthesize sn-glycerol 3-phosphate. Second, the mitochondrial outer membrane enzyme glycerol-3-phosphate acyltransferase esterifies an acyl-group to the sn-1 position of sn-glycerol 3-phosphate to form 1-acyl-sn-glycerol 3-phosphate (lysophosphatidic acid or LPA). Third, the enzyme 1-acyl-sn-glycerol-3-phosphate acyltransferase converts LPA into phosphatidic acid (PA or 1,2-diacyl-sn-glycerol 3-phosphate) by esterifying an acyl-group to the sn-2 position of the glycerol backbone. PA is then transferred to the inner mitochondrial membrane to continue cardiolipin synthesis. Fourth, magnesium-dependent phosphatidate cytidylyltransferase catalyzes the conversion of PA into CDP-diacylglycerol. Fifth, CDP-diacylglycerol--glycerol-3-phosphate 3-phosphatidyltransferase synthesizes phosphatidylglycerophosphate (PGP). Sixth, phosphatidylglycerophosphatase and protein-tyrosine phosphatase dephosphorylates PGP to form phosphatidylglycerol (PG). Last, cardiolipin synthase catalyzes the synthesis of cardiolipin by transferring a phosphatidyl group from a second CDP-diacylglycerol to PG. It requires a divalent metal cation cofactor.

Reactions among these elements:
1. Dihydroxyacetone phosphate + NADH => Glycerol 3-phosphate + NAD; catalyst: Glycerol-3-phosphate dehydrogenase [NAD(+)], cytoplasmic (GPD1)
2. Octanoyl-CoA + Glycerol 3-phosphate => Coenzyme A + LysoPA(8:0/0:0); catalyst: Glycerol-3-phosphate acyltransferase (GPAM)
3. LysoPA(8:0/0:0) + Tetradecanoyl-CoA  => Coenzyme A + PA(8:0/14:0); catalyst: 1-Acyl-sn-glycerol-3-phosphate acyltransferase epsilon

Proteins:
Glycerol-3-phosphate dehydrogenase [NAD(+)], cytoplasmic (GPD1, P21695); 1-Acyl-sn-glycerol-3-phosphate acyltransferase epsilon (AGPAT5, Q9NUQ2); Phosphatidate cytidylyltransferase 2 (CDS2, O95674); CDP-diacylglycerol--glycerol-3-phosphate 3-phosphatidyltransferase, mitochondrial (PGS1, Q32NB8); Phosphatidylglycerophosphatase and protein-tyrosine phosphatase 1 (PTPMT1, Q8WUK0); Cardiolipin synthase (CRLS1, Q9UJA2); Glycerol-3-phosphate acyltransferase

Genes in the diagram:
GPAM

Metabolites:
Coenzyme A; Cytidine monophosphate; Cytidine triphosphate; Dihydroxyacetone phosphate; Glycerol 3-phosphate; Hydrogen Ion; LysoPA(8:0/0:0); NAD; NADH; Octanoyl-CoA; PA(8:0/14:0); PG(16:0/16:0); Phosphate; Pyrophosphate; Tetradecanoyl-CoA ; Water

References:
PMID 16678169, PMID 21173190, PMID 22409430, PMID 18238778, PMID 24549054, PMID 7772607, PMID 14702039, PMID 17974005